Cardiolipin Biosynthesis CL(a-13:0/14:0/i-17:0/i-24:0) (SMP0230830)

Organism: Homo sapiens
Category: Metabolite Pathway / Metabolic

Summary:
Cardiolipin (CL) is an important component of the inner mitochondrial membrane where it constitutes about 20% of the total lipid composition. It is essential for the optimal function of numerous enzymes that are involved in mitochondrial energy metabolism (Wikipedia). Cardiolipin biosynthesis occurs mainly in the mitochondria, but there also exists an alternative synthesis route for CDP-diacylglycerol that takes place in the endoplasmic reticulum. This second route may supplement this pathway. All membrane-localized enzymes are coloured dark green in the image. First, dihydroxyacetone phosphate (or glycerone phosphate) from glycolysis is used by the cytosolic enzyme glycerol-3-phosphate dehydrogenase [NAD(+)] to synthesize sn-glycerol 3-phosphate. Second, the mitochondrial outer membrane enzyme glycerol-3-phosphate acyltransferase esterifies an acyl-group to the sn-1 position of sn-glycerol 3-phosphate to form 1-acyl-sn-glycerol 3-phosphate (lysophosphatidic acid or LPA). Third, the enzyme 1-acyl-sn-glycerol-3-phosphate acyltransferase converts LPA into phosphatidic acid (PA or 1,2-diacyl-sn-glycerol 3-phosphate) by esterifying an acyl-group to the sn-2 position of the glycerol backbone. PA is then transferred to the inner mitochondrial membrane to continue cardiolipin synthesis. Fourth, magnesium-dependent phosphatidate cytidylyltransferase catalyzes the conversion of PA into CDP-diacylglycerol. Fifth, CDP-diacylglycerol--glycerol-3-phosphate 3-phosphatidyltransferase synthesizes phosphatidylglycerophosphate (PGP). Sixth, phosphatidylglycerophosphatase and protein-tyrosine phosphatase dephosphorylates PGP to form phosphatidylglycerol (PG). Last, cardiolipin synthase catalyzes the synthesis of cardiolipin by transferring a phosphatidyl group from a second CDP-diacylglycerol to PG. It requires a divalent metal cation cofactor.

Proteins:
Glycerol-3-phosphate dehydrogenase [NAD(+)], cytoplasmic (GPD1, P21695); 1-Acyl-sn-glycerol-3-phosphate acyltransferase epsilon (AGPAT5, Q9NUQ2); Phosphatidate cytidylyltransferase 2 (CDS2, O95674); CDP-diacylglycerol--glycerol-3-phosphate 3-phosphatidyltransferase, mitochondrial (PGS1, Q32NB8); Phosphatidylglycerophosphatase and protein-tyrosine phosphatase 1 (PTPMT1, Q8WUK0); Cardiolipin synthase (CRLS1, Q9UJA2); Glycerol-3-phosphate acyltransferase

Genes in the diagram:
GPAM

Metabolites:
Anteisotridecanoyl-CoA; CDP-DG(i-17:0/i-24:0); Coenzyme A; Cytidine monophosphate; Cytidine triphosphate; Dihydroxyacetone phosphate; Glycerol 3-phosphate; Hydrogen Ion; LysoPA(a-13:0/0:0); NAD; NADH; PG(16:0/16:0); Phosphate; Pyrophosphate; Tetradecanoyl-CoA ; Water

Reactions among these elements:
1. Dihydroxyacetone phosphate + NADH => Glycerol 3-phosphate + NAD; enzyme: Glycerol-3-phosphate dehydrogenase [NAD(+)], cytoplasmic (GPD1)
2. Anteisotridecanoyl-CoA + Glycerol 3-phosphate => Coenzyme A + LysoPA(a-13:0/0:0); enzyme: Glycerol-3-phosphate acyltransferase (GPAM)

References:
PMID 16678169, PMID 21173190, PMID 22409430, PMID 16460752, PMID 24549054, PMID 7772607, PMID 14702039, PMID 17974005